One subsystem of v4.1.2 (Halion1/dFBA-Y.lipo), a genome-scale metabolic model of Yarrowia lipolytica: 13 reactions and 7 genes.

1. acid phosphatase (secreted), EC 3.1.3.2
   H2O + FMN -> phosphate + riboflavin  (extracellular)
   Genes: YALI0C06930g
   Evidence: PMID 13405892
   Note: Reaction curated in iYali4.0

2. adenylate kinase, EC 2.7.4.3
   AMP + ATP -> 2 ADP  (cytoplasm)
   Genes: YALI0B00704g
   Note: Reaction included due to bidirectional BLAST with S. cerevisiae gene, added by getModelFromHomology

3. adenylate kinase, EC 2.7.4.10
   AMP + ATP -> 2 ADP  (mitochondrion)
   Genes: YALI0F26521g
   Note: Reaction included due to orthology and bidirectional BLAST with S. cerevisiae gene, added by getModelFromHomology

4. adenylate kinase (GTP), EC 2.7.4.10
   AMP + GTP <-> ADP + GDP  (mitochondrion)
   Genes: YALI0F26521g
   Note: Reaction included due to orthology and bidirectional BLAST with S. cerevisiae gene, added by getModelFromHomology

5. alkaline phosphatase (dihydroneopterin), EC 3.1.3.1, 3.1.3.54, 3.1.7.6
   7,8-dihydroneopterin 3'-triphosphate + 3 H2O -> 7,8-dihydroneopterin + 2 H+ + 3 phosphate  (cytoplasm)
   Genes: YALI0F16709g
   Note: Reaction included due to orthology and bidirectional BLAST with S. cerevisiae gene, added by getModelFromHomology

6. hydroxyethylthiazole kinase, EC 2.5.1.3, 2.7.1.50
   5-(2-hydroxyethyl)-4-methylthiazole + ATP -> 4-methyl-5-(2-phosphonooxyethyl)thiazole + ADP + H+  (cytoplasm)
   Genes: YALI0C15554g
   Note: Reaction included due to orthology with S. cerevisiae gene, added by getModelFromHomology

7. thiamine-phosphate diphosphorylase, EC 2.5.1.3, 2.7.1.50
   4-amino-2-methyl-5-diphosphomethylpyrimidine + 4-methyl-5-(2-phosphonooxyethyl)thiazole + H+ -> diphosphate + TMP  (cytoplasm)
   Genes: YALI0C15554g
   Note: Reaction included due to orthology with S. cerevisiae gene, added by getModelFromHomology

8. hydroxymethylpyrimidine kinase (ATP), EC 2.7.1.49, 2.7.4.7
   4-amino-5-hydroxymethyl-2-methylpyrimidine + ATP -> 4-amino-2-methyl-5-phosphomethylpyrimidine + ADP + H+  (cytoplasm)
   Genes: YALI0E04224g
   Note: Reaction included due to orthology with S. cerevisiae gene, added by getModelFromHomology

9. phosphomethylpyrimidine kinase, EC 2.7.1.49, 2.7.4.7
   4-amino-2-methyl-5-phosphomethylpyrimidine + ATP -> 4-amino-2-methyl-5-diphosphomethylpyrimidine + ADP  (cytoplasm)
   Genes: YALI0E04224g
   Evidence: PMID 10383756
   Note: Reaction included due to orthology with S. cerevisiae gene, added by getModelFromHomology

10. thiamin diphosphatase, EC 3.1.3.2
   2 H2O + TDP -> H+ + 2 phosphate + thiamine  (extracellular)
   Genes: YALI0C06930g
   Note: Reaction curated in iYali4.0

11. thiamin phosphatase, EC 3.1.3.2
   H2O + TMP -> phosphate + thiamine  (extracellular)
   Genes: YALI0C06930g
   Note: Reaction curated in iYali4.0

12. thiamine diphosphokinase, EC 2.7.6.2
   ATP + thiamine -> AMP + H+ + TDP  (cytoplasm)
   Genes: YALI0E21351g
   Note: Reaction included due to orthology with S. cerevisiae gene, added by getModelFromHomology

13. thiamine-diphosphate kinase, EC 2.7.6.2
   ATP + TDP -> ADP + TTP  (cytoplasm)
   Genes: YALI0E21351g
   Note: Reaction included due to orthology with S. cerevisiae gene, added by getModelFromHomology

Subsystem: Thiamine metabolism